AGORA2 Pseudomonas putida NBRC 14164: Reactions with no subsystem
Organism: Pseudomonas putida NBRC 14164
1 reaction.

reaction | equation | compartment | EC | gene rule | PMID
bio1 | 0.0079397 10-Formyltetrahydrofolate + 0.0079397 2-Demethylmenaquinone 8 + 0.0079397 5-Methyltetrahydrofolate + 0.0079397 acyl carrier protein + 0.0018061 Peptidoglycan polymer (n subunits) + 0.0079397 Adenosylcobalamin + 0.26756 L-alanine + 0.0079397 S-Adenosyl-L-methionine + 0.1934 L-arginine + 0.14833 L-asparagine + 0.14833 L-aspartate + 41.2914 ATP + 0.0079397 calcium(2+) + 0.0079397 Chloride + 0.0085871 cardiolipin (tetraoctadecanoyl, n-C18:0) + 0.0085871 cardiolipin (14-methyl-hexadecanoyl, anteiso-C17) + 0.0085871 cardiolipin (15-methyl-hexadecanoyl, iso-C17) + 0.0079397 CoA + 0.0079397 Co2+ + 0.025039 core oligosaccharide lipid A + 0.026124 CTP + 0.0079397 Cu2+ + 0.056954 L-cysteine + 0.01013 dATP + 0.01674 dCTP + 0.01674 dGTP + DNA replication + 0.02504 dTDP-L-rhamnose + 0.01013 dTTP + 0.0079397 FAD + 0.0079397 Fe2+ + 0.0079397 Fe3+ + 0.261 L-glutamine + 0.261 L-glutamate + 0.40933 Glycine + 0.0079397 Reduced glutathione + 0.042403 GTP + 41.257 H+ + 0.081948 L-histidine + 0.27043 L-isoleucine + 0.0079397 potassium + 0.02504 KDO(2)-lipid IV(A) with laurate + 0.34746 L-leucine + 0.3237 L-lysine + 0.1135 L-methionine + 0.0079397 magnesium + 0.0079397 Mn2+ + 0.0079397 Menaquinone 8 + 0.0079397 NAD+ + 0.0079397 NADP+ + 0.0085871 phosphatidylethanolamine (dioctadecanoyl, n-C18:0) + 0.0085871 Phosphatidylethanolamine (14-methyl-hexadecanoyl, anteiso-C17) + 0.0085871 Phosphatidylethanolamine (15-methyl-hexadecanoyl, iso-C17) + 0.0085871 Phosphatidylglycerol (dioctadecanoyl, n-C18:0) + 0.0085871 Phosphatidylglycerol (14-methyl-hexadecanoyl, anteiso-C17) + 0.0085871 Phosphatidylglycerol (15-methyl-hexadecanoyl, iso-C17) + 0.17619 L-phenylalanine + 0.0079397 Protoheme + 0.16103 L-proline + Protein biosynthesis + 0.0079397 Putrescine + 0.0079397 Pyridoxal 5-phosphate + 0.0079397 Ubiquinone-8 + 0.0079397 Riboflavin + RNA transcription + 0.21675 L-serine + 0.0079397 Siroheme + 0.0079397 sulfate + 0.0079397 Spermidine + 0.0079397 5,6,7,8-Tetrahydrofolate + 0.0079397 Thiamine diphosphate + 0.18684 L-threonine + 0.054496 L-tryptophan + 0.11104 L-tyrosine + 0.0018061 Undecaprenyl diphosphate + 0.028225 UTP + 0.30772 L-valine + 0.0079397 Zinc -> 0.0072242 Peptidoglycan polymer (n-1 subunits) + 41.257 ADP + 0.0079397 apoprotein + Produced biomass + 0.0079397 Cobinamide + 0.0079397 5,6-Dimethylbenzimidazole + 45.354 H2O + 41.2491 phosphate + 0.18489 Diphosphate | cytoplasm | - | - | -